One subsystem of EMBL GEMs Rhodopseudomonas palustris HaA2, a genome-scale metabolic model of Rhodopseudomonas palustris HaA2: 13 reactions and 10 genes.
The model file names no subsystems; reactions are grouped by the subsystem or pathway that their identifiers have in BiGG, VMH, KEGG or MetaCyc, so a group may be only a fragment of its pathway.

1. Alkaline phosphatase  Dihydroneopterin, EC 3.1.3.1
   2-Amino-4-hydroxy-6-(erythro-1,2,3-trihydroxypropyl)dihydropteridine triphosphate + 3 H2O -> Dihydroneopterin + 2 H+ + 3 Phosphate  (cytosol)
   Genes: WP_011438991.1

2. Folate reductase, EC 1.5.1.3
   NADPH + Folate -> 7,8-Dihydrofolate + NADP+  (cytosol)
   Genes: WP_011440932.1

3. Glycolaldehyde dehydrogenase, EC 1.2.1.21
   Glycolaldehyde + H2O + NAD+ -> Glycolate + 2 H+ + NADH  (cytosol)
   Genes: WP_011439039.1

4. 2-amino-4-hydroxy-6-hydroxymethyldihydropteridine diphosphokinase
   ATP + 2 Amino 4 hydroxy 6 hydroxymethyl 7 8 dihydropteridine -> AMP + H+ + 2 Amino 4 hydroxy 6 hydroxymethyl 7 8 dihydropteridine diphosphate  (cytosol)
   Genes: WP_011442414.1

5. Dihydropteroate synthase, EC 2.5.1.15
   4-Aminobenzoate + 2 Amino 4 hydroxy 6 hydroxymethyl 7 8 dihydropteridine diphosphate -> Dihydropteroate + Diphosphate  (cytosol)
   Genes: WP_011442412.1 or WP_011442414.1

6. Methylenetetrahydrofolate dehydrogenase (NADP), EC 1.5.1.5
   5,10-Methylenetetrahydrofolate + NADP+ <-> 5,10-Methenyltetrahydrofolate + NADPH  (cytosol)
   Genes: WP_011439010.1

7. Methenyltetrahydrofolate cyclohydrolase, EC 3.5.4.9
   H2O + 5,10-Methenyltetrahydrofolate <-> 10-Formyltetrahydrofolate + H+  (cytosol)
   Genes: WP_011439010.1

8. Formyltetrahydrofolate deformylase, EC 3.5.1.10
   10-Formyltetrahydrofolate + H2O -> Formate + H+ + 5,6,7,8-Tetrahydrofolate  (cytosol)
   Genes: WP_011440044.1

9. Tetrahydrofolate aminomethyltransferase, EC 2.1.2.10
   H2O + 5,10-Methenyltetrahydrofolate -> 5-Formyltetrahydrofolate + H+  (cytosol)
   Genes: WP_011441521.1

10. 5 formethyltetrahydrofolate cyclo ligase, EC 6.3.3.2
   5-Formyltetrahydrofolate + ATP -> ADP + 5,10-Methenyltetrahydrofolate + Phosphate  (cytosol)
   Genes: WP_011443160.1

11. 5-Formyltetrahydrofolate, EC 2.1.2.5
   5-Formyltetrahydrofolate + L-Glutamate + H+ -> 5,6,7,8-Tetrahydrofolate + N-Formyl-L-glutamate  (cytosol)

12. 5,10-methylenetetrahydrofolate reductase (NADH), EC 1.5.1.20
   2 H+ + 5,10-Methylenetetrahydrofolate + NADH -> 5-Methyltetrahydrofolate + NAD+  (cytosol)
   Genes: WP_011440661.1

13. 5,10-methylenetetrahydrofolate reductase (NADH), EC 1.5.1.20
   H+ + 5,10-Methylenetetrahydrofolate + NADH -> 5-Methyltetrahydrofolate + NAD+  (cytosol)
   Genes: WP_011440661.1

Subsystem: Folate Metabolism